Cardiolipin Biosynthesis CL(i-16:0/a-17:0/20:0/20:0) (PW436066)

Organism: Mus musculus
Category: Metabolic
Propagated by homology from PW375010

Description
Cardiolipin (CL) is an important component of the inner mitochondrial membrane where it constitutes about 20% of the total lipid composition. It is essential for the optimal function of numerous enzymes that are involved in mitochondrial energy metabolism (Wikipedia). Cardiolipin biosynthesis occurs mainly in the mitochondria, but there also exists an alternative synthesis route for CDP-diacylglycerol that takes place in the endoplasmic reticulum. This second route may supplement this pathway. All membrane-localized enzymes are coloured dark green in the image. First, dihydroxyacetone phosphate (or glycerone phosphate) from glycolysis is used by the cytosolic enzyme glycerol-3-phosphate dehydrogenase [NAD(+)] to synthesize sn-glycerol 3-phosphate. Second, the mitochondrial outer membrane enzyme glycerol-3-phosphate acyltransferase esterifies an acyl-group to the sn-1 position of sn-glycerol 3-phosphate to form 1-acyl-sn-glycerol 3-phosphate (lysophosphatidic acid or LPA). Third, the enzyme 1-acyl-sn-glycerol-3-phosphate acyltransferase converts LPA into phosphatidic acid (PA or 1,2-diacyl-sn-glycerol 3-phosphate) by esterifying an acyl-group to the sn-2 position of the glycerol backbone. PA is then transferred to the inner mitochondrial membrane to continue cardiolipin synthesis. Fourth, magnesium-dependent phosphatidate cytidylyltransferase catalyzes the conversion of PA into CDP-diacylglycerol. Fifth, CDP-diacylglycerol--glycerol-3-phosphate 3-phosphatidyltransferase synthesizes phosphatidylglycerophosphate (PGP). Sixth, phosphatidylglycerophosphatase and protein-tyrosine phosphatase dephosphorylates PGP to form phosphatidylglycerol (PG). Last, cardiolipin synthase catalyzes the synthesis of cardiolipin by transferring a phosphatidyl group from a second CDP-diacylglycerol to PG. It requires a divalent metal cation cofactor.

Proteins
Glycerol-3-phosphate dehydrogenase [NAD(+)], cytoplasmic (Gpd1, P13707); Glycerol-3-phosphate dehydrogenase [NAD(+)], cytoplasmic (Gpd1, Q5DTS5); 1-Acyl-sn-glycerol-3-phosphate acyltransferase epsilon (Agpat5, Q9D1E8); 1-acyl-sn-glycerol-3-phosphate acyltransferase epsilon (Agpat5, Q8CGN6); Phosphatidate cytidylyltransferase 2 (Cds2, Q99L43); Phosphatidate cytidylyltransferase 2 (Cds2, Q6NSU1); CDP-diacylglycerol--glycerol-3-phosphate 3-phosphatidyltransferase, mitochondrial (Pgs1, Q8BHF7); CDP-diacylglycerol--glycerol-3-phosphate 3-phosphatidyltransferase, mitochondrial (Pgs1, Q8R4R7); Phosphatidylglycerophosphatase and protein-tyrosine phosphatase 1 (Ptpmt1, Q66GT5); Phosphatidylglycerophosphatase and protein-tyrosine phosphatase 1 (Ptpmt1, Q9D622); Glycerol-3-phosphate acyltransferase; Cardiolipin synthase

Genes in the diagram
Gpam, Crls1

Metabolites
Anteisoheptadecanoyl-CoA; CDP-DG(20:0/20:0); CDP-DG(i-16:0/a-17:0); Coenzyme A; Cytidine monophosphate; Cytidine triphosphate; Dihydroxyacetone phosphate; Glycerol 3-phosphate; Hydrogen Ion; Isohexadecanoyl-CoA; NAD; NADH; PG(16:0/16:0); Phosphate; Pyrophosphate; Water

Reactions among these elements
1. Dihydroxyacetone phosphate + NADH => Glycerol 3-phosphate + NAD; enzyme: Glycerol-3-phosphate dehydrogenase [NAD(+)], cytoplasmic (Gpd1)